Listeria_monocytogenes_Finland_1988 (opencobra/cobratoolbox): CoA synthesis
Organism: Listeria monocytogenes
10 reactions and 10 genes.

reaction | equation | compartment | EC | gene rule | PMID
acyl-carrier protein synthase | apoprotein + CoA → acyl carrier protein + H+ + adenosine 3,5-bismonophosphate(4-) | cytosol | 2.7.8.7 | 393127.9.peg.895 | -
3-methyl-2-oxobutanoate hydroxymethyltransferase | 3-methyl-2-oxobutanoate + H2O + 5,10-Methylenetetrahydrofolate → 2-Dehydropantoate + 5,6,7,8-Tetrahydrofolate | cytosol | 2.1.2.11 | 393127.9.peg.1919 | -
2 dehydropantoate 2 reductase | 2-Dehydropantoate + H+ + NADPH ⇌ NADP+ + (R)-Pantoate | cytosol | - | 393127.9.peg.2067 or 393127.9.peg.2006 | -
pantothenate synthase | beta-alanine + ATP + (R)-Pantoate → AMP + H+ + (R)-Pantothenate + Diphosphate | cytosol | 6.3.2.1 | 393127.9.peg.1918 | -
Pantothenate Kinase | ATP + (R)-Pantothenate → D-4-Phosphopantothenate + ADP + H+ | cytosol | 2.7.1.33 | 393127.9.peg.232 or 393127.9.peg.934 | -
Phosphopantothenate-Cysteine Ligase | D-4-Phosphopantothenate + ATP + L-cysteine → N-((R)-4-Phosphopantothenoyl)-L-cysteine + AMP + H+ + Diphosphate | cytosol | 6.3.2, 6.3.2.5 | 393127.9.peg.1842 | -
Phosphopantothenoylcysteine Decarboxylase | N-((R)-4-Phosphopantothenoyl)-L-cysteine + H+ → CO2 + Pantetheine 4-phosphate | cytosol | 4.1.1.36 | 393127.9.peg.1842 and 393127.9.peg.1842 | -
Phosphopantetheine Adenylyltransferase (Ec 2.7.7.3) | ATP + H+ + Pantetheine 4-phosphate → Dephospho-CoA + Diphosphate | cytosol | - | 393127.9.peg.2073 | -
Dephospho Coenzyme A Kinase | ATP + Dephospho-CoA → ADP + CoA + H+ | cytosol | 2.7.1.24 | 393127.9.peg.1572 | -
(R)-4-Phosphopantothenate:L-Cysteine Ligase Ec:6.3.2.5 | D-4-Phosphopantothenate + CTP + L-cysteine → N-((R)-4-Phosphopantothenoyl)-L-cysteine + CMP + H+ + Diphosphate | cytosol | - | 393127.9.peg.1842 | -